Reactions with no subsystem in Mycobacterium sp. (strain KMS) (part 1 of 9)
Subsystem of Path2Models BMID000000141926, a genome-scale metabolic model of Mycobacterium sp. (strain KMS). It holds 1035 reactions and 904 genes.

1. 3-methyl-2-oxobutanoate:[dihydrolipoyllysine-residue (2-methylpropanoyl)transferase] lipoyllysine 2-oxidoreductase (decarboxylating, acceptor-2-methylpropanoylating), EC 1.2.4.4
   H(+) + 3-methyl-2-oxobutanoate + Enzyme N6-(lipoyl)lysine <=> CO(2) + [Dihydrolipoyllysine-residue (2-methylpropanoyl)transferase] S-(2-methylpropanoyl)dihydrolipoyllysine  (intracellular)
   Genes: Mkms_2022

2. (S)-3-Methyl-2-oxopentanoate:[dihydrolipoyllysine-residue (2-methylpropanoyl)transferase] lipoyllysine 2-oxidoreductase (decarboxylating, acceptor-2-methylpropanoylating), EC 1.2.4.4
   H(+) + (S)-3-methyl-2-oxovalerate + Enzyme N6-(lipoyl)lysine <=> CO(2) + [Dihydrolipoyllysine-residue (2-methylpropanoyl)transferase] S-(2-methylbutanoyl)dihydrolipoyllysine  (intracellular)
   Genes: Mkms_2022

3. 4-methyl-2-oxopentanoate:[dihydrolipoyllysine-residue (2-methylpropanoyl)transferase] lipoyllysine 2-oxidoreductase (decarboxylating, acceptor-2-methylpropanoylating), EC 1.2.4.4
   H(+) + 4-methyl-2-oxopentanoate + Enzyme N6-(lipoyl)lysine <=> CO(2) + [Dihydrolipoyllysine-residue (2-methylpropanoyl)transferase] S-(3-methylbutanoyl)dihydrolipoyllysine  (intracellular)
   Genes: Mkms_2022

4. pyruvate:NAD+ 2-oxidoreductase (CoA-acetylating), EC 1.2.1.-, 1.2.1.51, 1.2.4.1, 1.8.1.4, 2.3.1.12
   CoA + pyruvate + NAD(+) <=> NADH(2-) + CO(2) + acetyl-CoA(4-)  (intracellular)
   Genes: Mkms_0644 or Mkms_1108 or Mkms_1109 or Mkms_1110 or Mkms_1266 or Mkms_3424 or Mkms_3697 or Mkms_3698 or Mkms_3699 or MetaCyc_GH4X_3451_MONOMER

5. Acetyl-CoA:carbon-dioxide ligase (ADP-forming), EC 6.4.1.2
   acetyl-CoA(4-) + Carboxybiotin-carboxyl-carrier protein <=> malonyl-CoA(5-) + Holo-[carboxylase]  (intracellular)
   Genes: Mkms_4519 or Mkms_1306 or Mkms_3703

6. biotin-carboxyl-carrier-protein:carbon-dioxide ligase (ADP-forming), EC 6.3.4.14
   ATP + bicarbonate + Holo-[carboxylase] <=> Carboxybiotin-carboxyl-carrier protein + ADP + phosphate  (intracellular)
   Genes: Mkms_1306 or Mkms_3703 or Mkms_4519

7. Tetrahydrosarcinapterin + Acetyl-CoA <=> 5-Methyl-H4SPT + CoA + CO, EC 2.3.1.-
   5,6,7,8-tetrahydrosarcinapterin + acetyl-CoA(4-) <=> 5-methyltetrahydrosarcinapterin(4-) + CoA + carbon monoxide(1+)  (intracellular)
   Genes: Mkms_0500 or Mkms_0501 or Mkms_0502 or Mkms_4688 or Mkms_4690 or Mkms_4691

8. MNXR21332_i, EC 2.3.1.16
   CoA + 4-hydroxybenzoyl-acetyl-CoA <=> acetyl-CoA(4-) + 4-hydroxybenzoyl-CoA(4-)  (intracellular)
   Genes: MetaCyc_GH4X_1837_MONOMER or MetaCyc_GH4X_3767_MONOMER or MetaCyc_GH4X_2381_MONOMER or MetaCyc_GH4X_3848_MONOMER or MetaCyc_GH4X_4195_MONOMER

9. MNXR61943_i, EC 2.3.1.85
   H(+) + acetyl-CoA(4-) + NADPH + malonyl-CoA <=> CoA + CO(2) + oleate + NADP(+)  (intracellular)
   Genes: MetaCyc_GH4X_3755_MONOMER

10. 2-Oxoglutarate dehydrogenase complex, EC 1.2.1.52, 1.2.4.2, 1.8.1.4, 2.3.1.61
   CoA + 2-oxoglutarate + NAD(+) <=> NADH(2-) + CO(2) + succinyl-CoA(5-)  (intracellular)
   Genes: Mkms_0644 or Mkms_1266 or Mkms_3375 or Mkms_3639 or Mkms_3640

11. 2-oxoglutarate:[dihydrolipoyllysine-residue succinyltransferase]-lipoyllysine 2-oxidoreductase (decarboxylating, acceptor-succinylating), EC 1.2.4.2
   2 H(+) + 2-oxoglutarate + Enzyme N6-(lipoyl)lysine <=> CO(2) + [Dihydrolipoyllysine-residue succinyltransferase] S-succinyldihydrolipoyllysine  (intracellular)
   Genes: Mkms_0644 or Mkms_1266 or Mkms_3375 or Mkms_3639 or Mkms_3640

12. R09094
   H(+) + formate <=> CO(2) + H2  (intracellular)
   Genes: Mkms_2055 or Mkms_2765 or Mkms_4016 or Mkms_5307 or Mkms_5308 or Mkms_5309 or MetaCyc_GH4X_3316_MONOMER

13. RXN-13158.c, EC 1.1.1.85
   NAD(+) + (2R,3S)-3-isopropylmalate(2-) <=> NADH(2-) + CO(2) + 4-methyl-2-oxopentanoate  (intracellular)
   Genes: Mkms_1957 or Mkms_2617 or MetaCyc_GH4X_1968_MONOMER or MetaCyc_GH4X_2634_MONOMER

14. MNXR61998_i, EC 1.2.4.4
   H(+) + 4-methyl-2-oxopentanoate + an [apo BCAA dehydrogenase E2 protein] N6-lipoyl-L-lysine <=> a [apo BCAA dehydrogenase E2 protein] N6-S-[3-methylbutanoyl]dihydrolipoyl-L-lysine + CO(2)  (intracellular)
   Genes: MetaCyc_GH4X_2035_MONOMER

15. MNXR63289_i
   H(+) + 2-acetyllactate + an oxidized electron acceptor <=> CO(2) + butane-2,3-dione + AH2  (intracellular)

16. succinate:acceptor oxidoreductase, EC 1.3.99.1
   AH2 + fumarate(2-) <=> succinate(2-) + an oxidized electron acceptor  (intracellular)
   Genes: Mkms_0262 or Mkms_0263 or Mkms_1244 or Mkms_1245 or Mkms_1246 or Mkms_1247 or MetaCyc_GH4X_5679_MONOMER or MetaCyc_GH4X_1255_MONOMER or MetaCyc_GH4X_1671_MONOMER or MetaCyc_GH4X_2643_MONOMER or MetaCyc_GH4X_3896_MONOMER

17. MNXR63994_i
   AH2 + (S)-DNPA <=> 5-Deoxodihydrokalafungin + an oxidized electron acceptor  (intracellular)

18. MNXR62255_i
   2 H(+) + ascorbate + an oxidized electron acceptor <=> AH2 + Ascorbate radical  (intracellular)

19. MNXR57578_i, EC 4.1.99.19
   2 H(+) + 2-iminoacetate + 5'-deoxyadenosine + L-methionine zwitterion + 4-methylphenol + an oxidized electron acceptor <=> S-adenosyl-L-methionine + AH2 + L-tyrosine zwitterion  (intracellular)

20. MNXR62396_i, EC 1.97.1.-
   2 H2O + chlorite + an oxidized electron acceptor <=> H(+) + perchlorate + AH2  (intracellular)
   Genes: MetaCyc_GH4X_1288_MONOMER

21. Chlorite:acceptor oxidoreductase, EC 1.97.1.1
   H(+) + H2O + chlorite + an oxidized electron acceptor <=> AH2 + chlorate  (intracellular)

22. (R)-2-hydroxy-acid:acceptor 2-oxidoreductase, EC 1.1.99.6
   pyruvate + AH2 <=> (R)-lactate + an oxidized electron acceptor  (intracellular)
   Genes: MetaCyc_GH4X_889_MONOMER or MetaCyc_GH4X_2061_MONOMER or MetaCyc_GH4X_5492_MONOMER

23. D-amino-acid:(acceptor) oxidoreductase (deaminating), EC 1.4.99.1
   H2O + a D-amino acid + an oxidized electron acceptor <=> H(+) + NH4(+) + AH2 + a 2-oxocarboxylate  (intracellular)
   Genes: MetaCyc_GH4X_5380_MONOMER

24. MNXR62664_i, EC 1.3.99.4
   an oxidized electron acceptor + cholest-4-en-3-one <=> cholest-dien-3-one + AH2  (intracellular)
   Genes: MetaCyc_GH4X_306_MONOMER or MetaCyc_GH4X_3891_MONOMER or MetaCyc_GH4X_4798_MONOMER or MetaCyc_GH4X_300_MONOMER

25. MNXR61632_i, EC 1.3.99.4
   3-oxosteroid + an oxidized electron acceptor <=> a 3-oxo-D1-steroid + AH2  (intracellular)
   Genes: MetaCyc_GH4X_306_MONOMER or MetaCyc_GH4X_3891_MONOMER or MetaCyc_GH4X_4798_MONOMER or MetaCyc_GH4X_300_MONOMER

26. MNXR62676_i, EC 1.3.99.4
   3-oxo-23,24-bisnorchol-4-en-22-oyl-CoA + an oxidized electron acceptor <=> 3-one-23,24-bisnorchol-1,4-dien-22-yl-CoA + AH2  (intracellular)
   Genes: MetaCyc_GH4X_306_MONOMER or MetaCyc_GH4X_3891_MONOMER or MetaCyc_GH4X_4798_MONOMER or MetaCyc_GH4X_300_MONOMER

27. MNXR63485_i, EC 1.97.1.3
   AH2 + poly(sulfide) macromolecule <=> poly(sulfide) macromolecule + hydrogen sulfide + an oxidized electron acceptor  (intracellular)
   Genes: MetaCyc_GH4X_5367_MONOMER

28. MNXR37787_i
   H(+) + poly(sulfide) macromolecule <=> elemental sulfur + hydrogen sulfide  (intracellular)

29. MNXR24790_i
   elemental sulfur + glutathione <=> S-sulfanylglutathionate(1-)  (intracellular)

30. MNXR23095_i
   glutathione + intracellular S0 <=> S-sulfanylglutathionate(1-)  (intracellular)

31. MNXR37333_i
   2 H(+) + 2 S-sulfanylglutathionate(1-) <=> bisorganyltrisulfane + hydrogen sulfide  (intracellular)

32. MNXR49357_i, EC 1.8.5.4
   an electron-transfer-related quinone + hydrogen sulfide <=> intracellular S0 + an electron-transfer-related quinol  (intracellular)
   Genes: MetaCyc_GH4X_368_MONOMER

33. MNXR37479_i
   intracellular S0 + holo-[acyl-carrier protein] <=> a perthiol + intracellular S0  (intracellular)

34. MNXR37480_i
   a DsrEFH complex + a perthiol <=> [DsrEFH complex] persulfide + holo-[acyl-carrier protein]  (intracellular)

35. MNXR21810_i
   a DsrEFH complex + [DsrC] persulfide <=> [DsrEFH complex] persulfide + a DsrC sulfur carrier protein  (intracellular)

36. MNXR21792_i
   a DsrC protein with an intramolecular disulfide bond <=> a DsrC sulfur carrier protein  (intracellular)

37. MNXR37887_i, EC 3.1.2.14
   H2O + a palmitoyl-[acp] <=> H(+) + palmitate + holo-[acyl-carrier protein]  (intracellular)

38. MNXR63775_i, EC 3.1.2.14
   H2O + a stearoyl-[acp] <=> H(+) + stearate + holo-[acyl-carrier protein]  (intracellular)

39. MNXR38028_i, EC 6.2.1.-
   a trans-keto-meroacyl-AMP + ADP + phosphate + holo-[acyl-carrier protein] <=> a trans-keto-C61-meroacyl-[acp] + ATP  (intracellular)

40. MNXR24509_i, EC 2.1.1.-
   a trans-keto-C61-meroacyl-[acp] <=> a trans-delta20-39-hydroxy-40-methyl-C60:1-[acp]  (intracellular)

41. MNXR24508_i, EC 2.1.1.-
   a cis-delta21-39-hydroxy-40-methyl-C59:1-[acp] <=> a trans-delta20-39-hydroxy-40-methyl-C60:1-[acp]  (intracellular)

42. MNXR38027_i, EC 6.2.1.-
   a cis-keto-meroacyl-AMP + ADP + phosphate + holo-[acyl-carrier protein] <=> a cis-keto-C60-meroacyl-[acp] + ATP  (intracellular)

43. MNXR24507_i, EC 2.1.1.-
   a cis-keto-C60-meroacyl-[acp] <=> a cis-delta21-39-hydroxy-40-methyl-C59:1-[acp]  (intracellular)

44. MNXR24504_i, EC 2.1.1.-
   a cis-delta21-39-hydroxy-40-methyl-C59:1-[acp] <=> a cis,cis-delta21,39-C58:2-[acp]  (intracellular)

45. MNXR64077_i, EC 1.3.1.-
   H(+) + NADH(2-) + a trans-delta2-cis,cis-delta21,39-C58:3-[acp] <=> a cis,cis-delta21,39-C58:2-[acp] + NAD(+)  (intracellular)

46. 2-Propyn-1-al:NAD+ oxidoreductase, EC 1.2.1.3
   H2O + prop-2-ynal + NAD(+) <=> 2 H(+) + NADH(2-) + propynoate  (intracellular)
   Genes: Mkms_0099 or Mkms_0640 or Mkms_1287 or Mkms_4482 or Mkms_4666

47. L-Histidinol:NAD+ oxidoreductase, EC 1.1.1.23
   3 H(+) + 2 NADH(2-) + L-histidine zwitterion <=> L-histidinol(1+) + H2O + 2 NAD(+)  (intracellular)
   Genes: Mkms_3122 or MetaCyc_GH4X_3145_MONOMER

48. MNXR63996_i
   2 H(+) + NADH(2-) + actinorhodin intermediate + dioxygen + flavin mononucleotide <=> actinorhodin + FMNH2 + NAD(+)  (intracellular)

49. MNXR55404_i, EC 1.14.14.5
   H(+) + H2O + glycolaldehyde + flavin mononucleotide + HSO(3)(-) <=> 2-hydroxyethane-1-sulfonate + FMNH2 + dioxygen  (intracellular)
   Genes: MetaCyc_GH4X_912_MONOMER or MetaCyc_GH4X_3600_MONOMER or MetaCyc_GH4X_4451_MONOMER

50. MNXR55407_i, EC 1.14.14.5
   H(+) + butanal + H2O + flavin mononucleotide + HSO(3)(-) <=> FMNH2 + dioxygen + butane-1-sulfonate  (intracellular)
   Genes: MetaCyc_GH4X_912_MONOMER or MetaCyc_GH4X_3600_MONOMER or MetaCyc_GH4X_4451_MONOMER

51. MNXR23444_i, EC 1.14.99.40
   H(+) + NADH(2-) + FMNH2 + dioxygen <=> 5,6-dimethylbenzimidazole + D-erythrose 4-phosphate(2-) + unknown + NAD(+)  (intracellular)
   Genes: MetaCyc_GH4X_4855_MONOMER

52. MNXR20823_i, EC 2.3.1.-
   NADH(2-) + a trans-hexacos-2-enoyl-[acp] <=> a cerotoyl-[acp] + NAD(+)  (intracellular)

53. MNXR64068_i, EC 2.3.1.-
   hexacosanoyl-CoA + holo-[acyl-carrier protein] <=> a cerotoyl-[acp] + CoA  (intracellular)

54. MNXR64064_i, EC 1.3.1.-
   H(+) + NADH(2-) + a trans-delta2-cis,cis-delta19,37-C56:3-[acp] <=> NAD(+) + a cis,cis-delta19-37-C56:2-[acp]  (intracellular)

55. MNXR24468_i, EC 2.1.1.-
   a cis-delta19-37-hydroxy-38-methyl-C57:1-[acp] <=> a cis,cis-delta19-37-C56:2-[acp]  (intracellular)

56. MNXR64071_i, EC 2.3.1.179
   a malonyl-[acp] + a cis,cis-delta19-37-C56:2-[acp] <=> a cis,cis-delta21,39-3-oxo-C58:2-[acp] + CO(2) + holo-[acyl-carrier protein]  (intracellular)
   Genes: MetaCyc_GH4X_803_MONOMER or MetaCyc_GH4X_3456_MONOMER

57. MNXR64074_i, EC 1.1.1.100
   H(+) + a cis,cis-delta21,39-3-oxo-C58:2-[acp] + NADPH <=> a cis,cis-delta21,39-3-hydroxyC58:2-[acp] + NADP(+)  (intracellular)
   Genes: MetaCyc_GH4X_253_MONOMER or MetaCyc_GH4X_1815_MONOMER or MetaCyc_GH4X_2518_MONOMER or MetaCyc_GH4X_4756_MONOMER

58. MNXR24560_i
   a cis,cis-delta21,39-3-hydroxyC58:2-[acp] <=> a trans-delta2-cis,cis-delta21,39-C58:3-[acp] + H2O  (intracellular)

59. RXN-14050
   1-pyrroline-3-hydroxy-5-carboxylate + NADP(+) + 2 H2O <=> NADPH + H(+) + 4-hydroxy-L-glutamate: C5H8NO5  (intracellular)
   Genes: MetaCyc_GH4X_4140_MONOMER

60. MNXR18770_i, EC 1.1.1.-
   H(+) + NADPH + 4-(3'-acetyl-5'-hydroxy-4'-oxo-1',4'-dihydronapthalen-2'-yl)-3-oxobutanoate <=> NADP(+) + (S)-4-(3'-acetyl-5'-hydroxy-4'-oxo-1',4'-dihydronapthalen-2'-yl)-3-hydroxybutanoate  (intracellular)

61. MNXR20821_i, EC 2.3.1.-
   a 3-oxo-cerotoyl-[acp] + NADPH <=> a (R)-3-hydroxycerotoyl-[acp] + NADP(+)  (intracellular)

62. MNXR20822_i, EC 2.3.1.-
   a (R)-3-hydroxycerotoyl-[acp] <=> a trans-hexacos-2-enoyl-[acp] + H2O  (intracellular)

63. MNXR37828_i, EC 1.14.13.-
   3 H(+) + NADP(+) + divinyl protochlorophyllide a <=> NADPH + 131-oxo-magnesium-protoporphyrin IX 13-monomethyl ester  (intracellular)

64. MNXR37827_i, EC 1.14.13.-
   3 H(+) + NADP(+) + 131-oxo-magnesium-protoporphyrin IX 13-monomethyl ester <=> NADPH + 131-hydroxy-magnesium-protoporphyrin IX 13-monomethyl ester  (intracellular)

65. MNXR52397_i, EC 1.14.13.-
   H2O + NADPH + magnesium-protoporphyrin IX 13-monomethyl ester <=> 3 H(+) + NADP(+) + 131-hydroxy-magnesium-protoporphyrin IX 13-monomethyl ester  (intracellular)

66. Hg:NADP+ oxidoreductase, EC 1.16.1.1
   H(+) + mercury(0) + NADP(+) <=> Hg(2+) + NADPH  (intracellular)
   Genes: MetaCyc_GH4X_3227_MONOMER

67. MNXR20754_i, EC 4.99.1.2
   H(+) + phenylmercury acetate <=> Hg(2+) + benzene + acetate  (intracellular)
   Genes: MetaCyc_GH4X_5811_MONOMER

68. citrate oxaloacetate-lyase (forming acetate from the pro-S carboxymethyl group of citrate), EC 4.1.3.6
   citrate <=> acetate + oxaloacetate  (intracellular)
   Genes: Mkms_3700 or Mkms_4060 or Mkms_5292 or Mkms_4543 or Mkms_4546 or MetaCyc_GH4X_4099_MONOMER

69. O3-acetyl-L-serine:thiosulfate 2-amino-2-carboxyethyltransferase (reducing, L-cysteine-forming), EC 2.5.1.47, 2.5.1.49, 4.2.99.8
   H(+) + thioredoxin + trioxidosulfanidosulfate(1-) + O-acetyl-L-serine zwitterion <=> thioredoxin disulfide + acetate + L-cysteine zwitterion + HSO(3)(-)  (intracellular)
   Genes: Mkms_3922 or Mkms_4263 or Mkms_4913 or Mkms_1225

70. MNXR32316_i, EC 2.1.1.152
   H(+) + S-adenosyl-L-homocysteine + acetate + precorrin-6A <=> precorrin-5(8-) + S-adenosyl-L-methionine + H2O  (intracellular)
   Genes: MetaCyc_GH4X_4466_MONOMER

71. MNXR24116_i
   H(+) + S-adenosyl-L-homocysteine + a [protein]-N5-methyl-L-glutamine <=> S-adenosyl-L-methionine + a [protein]-L-glutamine  (intracellular)
   Genes: MetaCyc_GH4X_3998_MONOMER

72. MNXR710_i, EC 2.1.1.163
   H(+) + S-adenosyl-L-homocysteine + menaquinol-8 <=> S-adenosyl-L-methionine + 2-demethylmenaquinol-8  (intracellular)
   Genes: MetaCyc_GH4X_781_MONOMER

73. MNXR55224_i, EC 2.5.1.74
   H(+) + 1,4-dihydroxy-2-naphthoate + all-trans-Octaprenyl diphosphate <=> diphosphate(3-) + CO(2) + 2-demethylmenaquinol-8  (intracellular)
   Genes: MetaCyc_GH4X_720_MONOMER

74. MNXR63219_i
   H(+) + a 2(R)-hydroperoxy fatty acid <=> CO(2) + H2O + fatty aldehyde  (intracellular)

75. MNXR64144_i, EC 1.2.1.-
   H2O + fatty aldehyde + NAD(+) <=> 2 H(+) + NADH(2-) + a 2,3,4-saturated fatty acid  (intracellular)
   Genes: MetaCyc_GH4X_644_MONOMER or MetaCyc_GH4X_1673_MONOMER or MetaCyc_GH4X_5681_MONOMER

76. MNXR64197_i, EC 3.1.2.2
   H2O + a 2,3,4-saturated fatty acyl CoA <=> H(+) + CoA + a 2,3,4-saturated fatty acid  (intracellular)
   Genes: MetaCyc_GH4X_2313_MONOMER

77. MNXR61858_i, EC 6.2.1.3
   diphosphate(3-) + AMP + a 2,3,4-saturated fatty acyl CoA <=> CoA + ATP + a 2,3,4-saturated fatty acid  (intracellular)
   Genes: MetaCyc_GH4X_322_MONOMER

78. MNXR22349_i
   NADH(2-) + H2O <=> (6R)-6beta-hydroxy-1,4,5,6-tetrahydronicotinamide adenine dinucleotide  (intracellular)

79. MNXR22348_i
   NADH(2-) + H2O <=> (6S)-6beta-hydroxy-1,4,5,6-tetrahydronicotinamide adenine dinucleotide  (intracellular)

80. MNXR9877_i, EC 3.6.1.18, 3.6.1.22, 3.6.1.9
   2 H(+) + AMP + NMNH <=> NADH(2-) + H2O  (intracellular)
   Genes: MetaCyc_GH4X_1433_MONOMER or MetaCyc_GH4X_2755_MONOMER

81. MNXR64041_i, EC 1.3.1.-
   H(+) + NADH(2-) + a trans-delta2-cis,cis-delta17,35-C54:3-[acp] <=> a cis,cis-delta17,35-C54:2-[acp] + NAD(+)  (intracellular)

82. MNXR64055_i, EC 2.3.1.179
   a cis,cis-delta17,35-C54:2-[acp] + a malonyl-[acp] <=> a cis,cis-delta19,37-3-oxo-C56:2-[acp] + CO(2) + holo-[acyl-carrier protein]  (intracellular)
   Genes: MetaCyc_GH4X_803_MONOMER or MetaCyc_GH4X_3456_MONOMER

83. MNXR64059_i, EC 1.1.1.100
   H(+) + a cis,cis-delta19,37-3-oxo-C56:2-[acp] + NADPH <=> a cis,cis-delta19,37-3-hydroxy-C56:2-[acp] + NADP(+)  (intracellular)
   Genes: MetaCyc_GH4X_253_MONOMER or MetaCyc_GH4X_1815_MONOMER or MetaCyc_GH4X_2518_MONOMER or MetaCyc_GH4X_4756_MONOMER

84. MNXR24528_i
   a cis,cis-delta19,37-3-hydroxy-C56:2-[acp] <=> a trans-delta2-cis,cis-delta19,37-C56:3-[acp] + H2O  (intracellular)

85. MNXR24542_i, EC 2.3.1.-
   a 3-oxo-lignoceroyl-[acp] + NADPH <=> a (R)-3-hydroxylignoceroyl-[acp] + NADP(+)  (intracellular)

86. MNXR24544_i, EC 2.3.1.-
   a (R)-3-hydroxylignoceroyl-[acp] <=> a trans-tetracos-2-enoyl-[acp] + H2O  (intracellular)

87. MNXR24545_i, EC 2.3.1.-
   NADH(2-) + a trans-tetracos-2-enoyl-[acp] <=> a lignoceroyl-[acp] + NAD(+)  (intracellular)

88. MNXR62140_i, EC 2.3.1.-
   a 3-oxo-cerotoyl-[acp] + CoA + CO(2) <=> a lignoceroyl-[acp] + malonyl-CoA  (intracellular)

89. MNXR63992_i, EC 2.3.1.-
   8 CoA + 8 CO(2) + octaketide <=> a polyketide synthase containing an [acp] domain + 8 malonyl-CoA  (intracellular)

90. MNXR24383_i, EC 4.-.-.-
   H2O + a polyketide synthase containing an [acp] domain + 4-(3'-acetyl-5'-hydroxy-4'-oxo-1',4'-dihydronapthalen-2'-yl)-3-oxobutanoate <=> a (3'-hydroxy-2'-(3''-oxobutanoyl)phenyl)-3,5-dioxohexanethioate-[PKS-acp]  (intracellular)

91. MNXR24382_i, EC 4.2.1.-
   a (1',5'-dihydroxy-3'-oxo-2'-(3''-oxobutanoyl)cyclohexyl)-3,5-dioxohexanethioate-[PKS-acp] <=> a (3'-hydroxy-2'-(3''-oxobutanoyl)phenyl)-3,5-dioxohexanethioate-[PKS-acp] + 2 H2O  (intracellular)

92. MNXR24483_i
   a C87-trans-keto-mycolate-[pks13-c-ppb] + D-mannopyranosyl-1-phosphoheptaprenol <=> 6-O-trans-keto-mycolyl-β-D-mannopyranosyl-1-phosphoheptaprenol + a polyketide synthase containing an [acp] domain  (intracellular)

93. MNXR24574_i
   6-O-trans-keto-mycolyl-β-D-mannopyranosyl-1-phosphoheptaprenol + alpha,alpha-trehalose 6-phosphate(2-) <=> 6-O-trans-keto-mycolyl-trehalose-6-phosphate + D-mannopyranosyl-1-phosphoheptaprenol  (intracellular)

94. MNXR24436_i, EC 3.1.3.12
   trehalose-trans-keto-mono-mycolate + phosphate <=> 6-O-trans-keto-mycolyl-trehalose-6-phosphate + H2O  (intracellular)

95. MNXR24573_i
   6-O-cis-keto-mycolyl-β-D-mannopyranosyl-1-phosphoheptaprenol + alpha,alpha-trehalose 6-phosphate(2-) <=> 6-O-cis-keto-mycolyl-trehalose-6-phosphate + D-mannopyranosyl-1-phosphoheptaprenol  (intracellular)

96. MNXR24435_i, EC 3.1.3.12
   trehalose-cis-keto-mono-mycolate + phosphate <=> 6-O-cis-keto-mycolyl-trehalose-6-phosphate + H2O  (intracellular)

97. MNXR24572_i
   6-O-trans-methoxy-mycolyl-β-D-mannopyranosyl-1-phosphoheptaprenol + alpha,alpha-trehalose 6-phosphate(2-) <=> 6-O-trans-methoxy-mycolyl-trehalose-6-phosphate + D-mannopyranosyl-1-phosphoheptaprenol  (intracellular)

98. MNXR24434_i, EC 3.1.3.12
   trehalose-trans-methoxy-mono-mycolate + phosphate <=> 6-O-trans-methoxy-mycolyl-trehalose-6-phosphate + H2O  (intracellular)

99. MNXR24571_i
   6-O-cis-methoxy-mycolyl-β-D-mannopyranosyl-1-phosphoheptaprenol + alpha,alpha-trehalose 6-phosphate(2-) <=> 6-O-cis-methoxy-mycolyl-trehalose-6-phosphate + D-mannopyranosyl-1-phosphoheptaprenol  (intracellular)

100. MNXR24433_i, EC 3.1.3.12
   trehalose-cis-methoxy-mono-mycolate + phosphate <=> 6-O-cis-methoxy-mycolyl-trehalose-6-phosphate + H2O  (intracellular)

101. MNXR24570_i
   6-O-mycolyl-trehalose-6-phosphate + D-mannopyranosyl-1-phosphoheptaprenol <=> 6-O-mycolyl-β-D-mannopyranosyl-1-phosphoheptaprenol + alpha,alpha-trehalose 6-phosphate(2-)  (intracellular)

102. MNXR24479_i
   a C78-α-mycolate-[pks13-c-ppb] + D-mannopyranosyl-1-phosphoheptaprenol <=> 6-O-mycolyl-β-D-mannopyranosyl-1-phosphoheptaprenol + a polyketide synthase containing an [acp] domain  (intracellular)

103. MNXR24482_i
   a C86-cis-keto-mycolate-[pks13-c-ppb] + D-mannopyranosyl-1-phosphoheptaprenol <=> 6-O-cis-keto-mycolyl-β-D-mannopyranosyl-1-phosphoheptaprenol + a polyketide synthase containing an [acp] domain  (intracellular)

104. MNXR24481_i
   a C86-trans-methoxy-mycolate-[pks13-c-ppb] + D-mannopyranosyl-1-phosphoheptaprenol <=> 6-O-trans-methoxy-mycolyl-β-D-mannopyranosyl-1-phosphoheptaprenol + a polyketide synthase containing an [acp] domain  (intracellular)

105. MNXR24480_i
   a C85-cis-methoxy-mycolate-[pks13-c-ppb] + D-mannopyranosyl-1-phosphoheptaprenol <=> 6-O-cis-methoxy-mycolyl-β-D-mannopyranosyl-1-phosphoheptaprenol + a polyketide synthase containing an [acp] domain  (intracellular)

106. MNXR64066_i, EC 2.3.1.-
   a 3-oxo-lignoceroyl-[acp] + CoA + CO(2) <=> a behenoyl-[acp] + malonyl-CoA  (intracellular)

107. MNXR24540_i, EC 2.3.1.-
   NADH(2-) + a trans-docos-2-enoyl-[acp] <=> a behenoyl-[acp] + NAD(+)  (intracellular)

108. MNXR64019_i, EC 1.3.1.-
   H(+) + NADH(2-) + a trans-delta2-cis,cis-delta15,33-C52:3-[acp] <=> a cis,cis-delta15,33-C52:2-[acp] + NAD(+)  (intracellular)

109. MNXR64090_i, EC 2.3.1.179
   a cis,cis-delta15,33-C52:2-[acp] + a malonyl-[acp] <=> a cis,cis-delta17,35-3-oxo-C54:2-[acp] + CO(2) + holo-[acyl-carrier protein]  (intracellular)
   Genes: MetaCyc_GH4X_803_MONOMER or MetaCyc_GH4X_3456_MONOMER

110. MNXR64025_i, EC 1.1.1.100
   H(+) + a cis,cis-delta17,35-3-oxo-C54:2-[acp] + NADPH <=> a cis,cis-delta17,35-3-hydroxyC54:2-[acp] + NADP(+)  (intracellular)
   Genes: MetaCyc_GH4X_253_MONOMER or MetaCyc_GH4X_1815_MONOMER or MetaCyc_GH4X_2518_MONOMER or MetaCyc_GH4X_4756_MONOMER

111. MNXR24463_i
   a cis,cis-delta17,35-3-hydroxyC54:2-[acp] <=> a trans-delta2-cis,cis-delta17,35-C54:3-[acp] + H2O  (intracellular)

112. MNXR24501_i, EC 2.3.1.-
   a 3-oxo-arachidoyl-[acp] + NADPH <=> a (R)-3-hydroxyarachidoyl-[acp] + NADP(+)  (intracellular)

113. MNXR24494_i, EC 2.3.1.-
   a (R)-3-hydroxyarachidoyl-[acp] <=> a trans-eicos-2-enoyl-[acp] + H2O  (intracellular)

114. MNXR24515_i, EC 2.3.1.-
   NAD(+) + an arachidoyl-[acp] <=> NADH(2-) + a trans-eicos-2-enoyl-[acp]  (intracellular)

115. MNXR64014_i, EC 1.3.1.-
   H(+) + NADH(2-) + a trans-delta2-cis,cis-delta13,31-C50:3-[acp] <=> a cis,cis-delta13,31-C50:2-[acp] + NAD(+)  (intracellular)

116. MNXR64016_i, EC 2.3.1.179
   a cis,cis-delta13,31-C50:2-[acp] + a malonyl-[acp] <=> a cis,cis-delta15,33-3-oxo-C52:2-[acp] + CO(2) + holo-[acyl-carrier protein]  (intracellular)
   Genes: MetaCyc_GH4X_803_MONOMER or MetaCyc_GH4X_3456_MONOMER

117. MNXR64017_i, EC 1.1.1.100
   H(+) + a cis,cis-delta15,33-3-oxo-C52:2-[acp] + NADPH <=> a cis,cis-delta15,33-3-hydroxy C52:2-[acp] + NADP(+)  (intracellular)
   Genes: MetaCyc_GH4X_253_MONOMER or MetaCyc_GH4X_1815_MONOMER or MetaCyc_GH4X_2518_MONOMER or MetaCyc_GH4X_4756_MONOMER

118. MNXR24427_i
   a cis,cis-delta15,33-3-hydroxy C52:2-[acp] <=> a trans-delta2-cis,cis-delta15,33-C52:3-[acp] + H2O  (intracellular)

119. MNXR23894_i
   H(+) + a cis-vaccen-2-enoyl-[acp] + NADPH <=> a cis-vaccenoyl-[acp] + NADP(+)  (intracellular)

120. MNXR37890_i, EC 3.1.2.14
   H(+) + cis-vaccenate + holo-[acyl-carrier protein] <=> a cis-vaccenoyl-[acp] + H2O  (intracellular)

121. MNXR20967_i, EC 1.3.1.10
   H(+) + a trans-Δ3-cis-Δ7-tetradecenoyl-[acp] + NADPH <=> a cis-Δ7-tetradecenoyl-[acp] + NADP(+)  (intracellular)

122. MNXR37316_i, EC 2.3.1.41
   a 3-oxo-cis-Δ9-hexadecenoyl-[acp] + CO(2) + holo-[acyl-carrier protein] <=> a cis-Δ7-tetradecenoyl-[acp] + a malonyl-[acp]  (intracellular)
   Genes: MetaCyc_GH4X_257_MONOMER or MetaCyc_GH4X_2893_MONOMER or MetaCyc_GH4X_2894_MONOMER or MetaCyc_GH4X_2895_MONOMER or MetaCyc_GH4X_2896_MONOMER or MetaCyc_GH4X_3560_MONOMER or MetaCyc_GH4X_3564_MONOMER

123. MNXR37790_i
   a 3-oxo-petroslinoyl-[acp] + CO(2) + holo-[acyl-carrier protein] <=> a Δ4-hexadecenoyl-[acp] + a malonyl-[acp]  (intracellular)

124. MNXR37831_i
   3 H2O + isobutyryl-CoA + 2 a malonyl-[acp] <=> CoA + 4 dioxygen + 8-methylnonenoate + 2 holo-[acyl-carrier protein]  (intracellular)
   Genes: MetaCyc_GH4X_3755_MONOMER

125. MNXR38026_i, EC 6.2.1.-
   a trans-methoxy-meroacyl-AMP + ADP + phosphate + holo-[acyl-carrier protein] <=> a trans-methoxy-C60-meroacyl-[acp] + ATP  (intracellular)

126. MNXR24497_i, EC 2.1.1.-
   a trans-methoxy-C60-meroacyl-[acp] <=> a trans-delta18-37-hydroxy-38-methyl-C58:1-[acp]  (intracellular)

127. MNXR24495_i, EC 2.1.1.-
   a cis-delta19-37-hydroxy-38-methyl-C57:1-[acp] <=> a trans-delta18-37-hydroxy-38-methyl-C58:1-[acp]  (intracellular)

128. MNXR38025_i, EC 6.2.1.-
   a cis-methoxy-meroacyl-AMP + ADP + phosphate + holo-[acyl-carrier protein] <=> a cis-methoxy-C59-meroacyl-[acp] + ATP  (intracellular)

129. MNXR24469_i, EC 2.1.1.-
   a cis-methoxy-C59-meroacyl-[acp] <=> a cis-delta19-37-hydroxy-38-methyl-C57:1-[acp]  (intracellular)

130. MNXR38023_i, EC 6.2.1.-
   an α-meroacyl-AMP + ADP + phosphate + holo-[acyl-carrier protein] <=> a C52-α-meroacyl-[acp] + ATP  (intracellular)

131. MNXR24530_i, EC 2.1.1.-
   a C52-α-meroacyl-[acp] <=> a cis,cis-delta19,31-C50:2-[acp]  (intracellular)

132. MNXR64013_i, EC 1.3.1.-
   H(+) + NADH(2-) + a trans-delta2-cis,cis-delta19,31-C50:3-[acp] <=> a cis,cis-delta19,31-C50:2-[acp] + NAD(+)  (intracellular)

133. MNXR64089_i, EC 1.3.1.-
   H(+) + NADH(2-) + a trans-delta2-cis,cis-delta11,29-C48:3-[acp] <=> a cis,cis-delta11,29-C48:2-[acp] + NAD(+)  (intracellular)

134. MNXR64010_i, EC 2.3.1.179
   a cis,cis-delta11,29-C48:2-[acp] + a malonyl-[acp] <=> a cis,cis-delta13,31-3-oxo-C50:2-[acp] + CO(2) + holo-[acyl-carrier protein]  (intracellular)
   Genes: MetaCyc_GH4X_803_MONOMER or MetaCyc_GH4X_3456_MONOMER

135. MNXR64011_i, EC 1.1.1.100
   H(+) + a cis,cis-delta13,31-3-oxo-C50:2-[acp] + NADPH <=> a cis,cis-delta13,31-3-hydroxy C50:2-[acp] + NADP(+)  (intracellular)
   Genes: MetaCyc_GH4X_253_MONOMER or MetaCyc_GH4X_1815_MONOMER or MetaCyc_GH4X_2518_MONOMER or MetaCyc_GH4X_4756_MONOMER

136. MNXR24416_i
   a cis,cis-delta13,31-3-hydroxy C50:2-[acp] <=> a trans-delta2-cis,cis-delta13,31-C50:3-[acp] + H2O  (intracellular)

137. MNXR20971_i, EC 1.3.1.10
   H(+) + a trans-Δ3-cis-Δ9-hexadecenoyl-[acp] + NADPH <=> NADP(+) + a palmitoleoyl-[acp]  (intracellular)

138. MNXR37888_i, EC 3.1.2.14
   H2O + a palmitoleoyl-[acp] <=> H(+) + holo-[acyl-carrier protein] + palmitoleate  (intracellular)

139. MNXR63417_i, EC 3.1.2.14
   H2O + acyl-[acyl-carrier protein] <=> fatty acid anion + holo-[acyl-carrier protein]  (intracellular)
   Genes: MetaCyc_GH4X_652_MONOMER

140. 1,2-Diacyl-sn-glycerol acylhydrolase, EC 3.1.1.-, 3.1.1.3
   H2O + 1,2-diacyl-sn-glycerol <=> H(+) + 2-acylglycerol + fatty acid anion  (intracellular)

141. MNXR63184_i
   2-acylglycerol <=> a monoacylglycerol  (intracellular)

142. Acyl-CoA hydrolase, EC 3.1.2.18, 3.1.2.19, 3.1.2.20
   H2O + acyl-CoA <=> H(+) + CoA + fatty acid anion  (intracellular)
   Genes: MetaCyc_GH4X_2037_MONOMER or MetaCyc_GH4X_3059_MONOMER or MetaCyc_GH4X_3123_MONOMER or MetaCyc_GH4X_4988_MONOMER

143. aldehyde:NADP+ oxidoreductase, EC 1.2.1.4, 1.2.1.5
   H2O + aldehyde + NADP(+) <=> 2 H(+) + NADPH + fatty acid anion  (intracellular)
   Genes: MetaCyc_GH4X_5693_MONOMER or MetaCyc_GH4X_102_MONOMER or MetaCyc_GH4X_209_MONOMER or MetaCyc_GH4X_230_MONOMER or MetaCyc_GH4X_630_MONOMER or MetaCyc_GH4X_1697_MONOMER or MetaCyc_GH4X_1839_MONOMER or MetaCyc_GH4X_1842_MONOMER or MetaCyc_GH4X_2067_MONOMER or MetaCyc_GH4X_2604_MONOMER or MetaCyc_GH4X_3783_MONOMER or MetaCyc_GH4X_3825_MONOMER or MetaCyc_GH4X_4525_MONOMER or MetaCyc_GH4X_4713_MONOMER or MetaCyc_GH4X_4917_MONOMER

144. Monocarboxylic acid amide amidohydrolase, EC 3.5.1.4
   H2O + monocarboxylic acid amide <=> H(+) + NH4(+) + fatty acid anion  (intracellular)
   Genes: MetaCyc_GH4X_2825_MONOMER or MetaCyc_GH4X_5439_MONOMER or MetaCyc_GH4X_1899_MONOMER or MetaCyc_GH4X_2054_MONOMER or MetaCyc_GH4X_2766_MONOMER or MetaCyc_GH4X_3543_MONOMER or MetaCyc_GH4X_5295_MONOMER

145. MNXR61847_i, EC 2.8.3.8
   acetate + a 2,3,4-saturated fatty acyl CoA <=> acetyl-CoA(4-) + fatty acid anion  (intracellular)
   Genes: MetaCyc_GH4X_1395_MONOMER or MetaCyc_GH4X_1757_MONOMER

146. Alkanal,reduced-FMN:oxygen oxidoreductase (1-hydroxylating, luminescing), EC 1.14.14.3
   2 H(+) + H2O + hnu + flavin mononucleotide + fatty acid anion <=> FMNH2 + aldehyde + dioxygen  (intracellular)
   Genes: MetaCyc_GH4X_304_MONOMER or MetaCyc_GH4X_342_MONOMER or MetaCyc_GH4X_466_MONOMER or MetaCyc_GH4X_548_MONOMER or MetaCyc_GH4X_898_MONOMER or MetaCyc_GH4X_1065_MONOMER or MetaCyc_GH4X_1162_MONOMER or MetaCyc_GH4X_1551_MONOMER or MetaCyc_GH4X_1851_MONOMER or MetaCyc_GH4X_1955_MONOMER or MetaCyc_GH4X_2090_MONOMER or MetaCyc_GH4X_2091_MONOMER or MetaCyc_GH4X_2592_MONOMER or MetaCyc_GH4X_2861_MONOMER or MetaCyc_GH4X_2938_MONOMER or MetaCyc_GH4X_3300_MONOMER or MetaCyc_GH4X_3838_MONOMER or MetaCyc_GH4X_3890_MONOMER or MetaCyc_GH4X_3932_MONOMER or MetaCyc_GH4X_4020_MONOMER or MetaCyc_GH4X_4069_MONOMER or MetaCyc_GH4X_4452_MONOMER or MetaCyc_GH4X_4503_MONOMER or MetaCyc_GH4X_4619_MONOMER or MetaCyc_GH4X_4769_MONOMER or MetaCyc_GH4X_4773_MONOMER or MetaCyc_GH4X_4906_MONOMER or MetaCyc_GH4X_4994_MONOMER or MetaCyc_GH4X_5074_MONOMER or MetaCyc_GH4X_5207_MONOMER